De Novo Triacylglycerol Biosynthesis TG(15:0/16:1(9Z)/16:1(9Z)) (SMP0095897, PW096920)

Organism: Drosophila melanogaster
Category: Metabolite Pathway / Metabolic

Summary
A triglyceride (TG, triacylglycerol, TAG, or triacylglyceride) is an ester derived from glycerol and three fatty acids. Triglycerides are the main constituents of body fat in humans and other animals, as well as vegetable fat (Wikipedia). De novo biosynthesis of triglycerides is also known as the phosphatidic acid pathway. All membrane-localized enzymes are coloured dark green in the image. First, dihydroxyacetone phosphate (or glycerone phosphate) from glycolysis is used by the cytoplasmic enzyme glycerol-3-phosphate dehydrogenase [NAD(+)] to synthesize sn-glycerol 3-phosphate. Second, the mitochondrial outer membrane enzyme glycerol-3-phosphate acyltransferase esterifies an acyl-group to the sn-1 position of sn-glycerol 3-phosphate to form 1-acyl-sn-glycerol 3-phosphate (lysophosphatidic acid or LPA). The next three steps are localized to the endoplasmic reticulum membrane. The enzyme 1-acyl-sn-glycerol-3-phosphate acyltransferase converts LPA into phosphatidic acid (1,2-diacyl-sn-glycerol 3-phosphate) by esterifying an acyl-group to the sn-2 position of the glycerol backbone. Next, phosphatidate phosphatase catalyzes the conversion of phosphatidic acid into diacylglycerol. Last, the enzyme diacylglycerol O-acyltransferase synthesizes triacylglycerol from diacylglycerol and a fatty acyl-CoA.

Reactions and transport
1. NADH + Dihydroxyacetone phosphate + Hydrogen Ion => NAD + Glycerol 3-phosphate; catalysed by Glycerol-3-phosphate dehydrogenase [NAD(+)], cytoplasmic (Gpdh)
2. Pentadecanoyl-CoA + Glycerol 3-phosphate => Coenzyme A + LPA(15:0/0:0); catalysed by BcDNA.GH07066 (mino)
3. Transport: LPA(15:0/0:0) [Mitochondrial Outer Membrane] => LPA(15:0/0:0) [Endoplasmic Reticulum Membrane]
4. LPA(15:0/0:0) + Palmitoleyl-CoA => Coenzyme A + PA(15:0/16:1(9Z)); catalysed by 1-acyl-sn-glycerol-3-phosphate acyltransferase (Agpat1)
5. Water + PA(15:0/16:1(9Z)) => DG(15:0/16:1(9Z)/0:0) + Phosphate; catalysed by Phosphatidate phosphatase (wun)
6. DG(15:0/16:1(9Z)/0:0) + Palmitoleyl-CoA => Coenzyme A + TG(15:0/16:1(9Z)/16:1(9Z)); catalysed by O-acyltransferase (CG8112)

Linked pathways
Glycolysis via Dihydroxyacetone phosphate

Proteins
Putative phosphatidate phosphatase (wun, Q9V576); BcDNA.GH07066 (mino, Q9Y137); O-acyltransferase (CG8112, Q8MYW9); 1-acyl-sn-glycerol-3-phosphate acyltransferase (Agpat1, Q9VYJ4); Glycerol-3-phosphate dehydrogenase [NAD(+)], cytoplasmic (Gpdh, Q9VML0)

Metabolites
Coenzyme A; DG(15:0/16:1(9Z)/0:0); Dihydroxyacetone phosphate; Glycerol 3-phosphate; Hydrogen Ion; LPA(15:0/0:0); NAD; NADH; PA(15:0/16:1(9Z)); Palmitoleyl-CoA; Pentadecanoyl-CoA; Phosphate; TG(15:0/16:1(9Z)/16:1(9Z)); Water

References
PMID 8944226, PMID 21676256, PMID 21985965, PMID 10731132, PMID 12537568, PMID 12537572, PMID 8985246